alpha_day_rs (Subasree514/Flux_Simulations): nitrate reduction VI (assimilatory)
Organism: an organism or community that the file does not name
4 reactions.

reaction | equation | compartment | EC | gene rule | PMID
FERREDOXIN--NITRITE-REDUCTASE-RXN:Ferredoxin--nitrite reductase | Nitrite + 8 H+ + 6 Reduced_ferredoxins => NH3 + 6 Oxidized_ferredoxins + 2 H2O | plastid | 1.7.7.1 | - | -
GLUTAMINESYN-RXN:Glutamate--ammonia ligase | NH3 + ATP + L-Glutamate => ADP + L-Glutamine + H+ + Pi | cytoplasm | 6.3.1.2 | - | -
GLUTAMINESYN-RXN:Glutamate--ammonia ligase | NH3 + ATP + L-Glutamate => ADP + L-Glutamine + H+ + Pi | mitochondrion | 6.3.1.2 | - | -
GLUTAMINESYN-RXN:Glutamate--ammonia ligase | NH3 + ATP + L-Glutamate => ADP + L-Glutamine + H+ + Pi | plastid | 6.3.1.2 | - | -